One subsystem of . (ModelSEED/MicrobiomeNotebooks), a genome-scale metabolic model of [Ruminococcus] torques ATCC 27756: 10 reactions and 10 genes.
The model file names no subsystems; reactions are grouped by the subsystem or pathway that their identifiers have in BiGG, VMH, KEGG or MetaCyc, so a group may be only a fragment of its pathway.

reaction | equation | compartment | EC | gene rule | PMID
5-Amino-2-oxopentanoate:2-oxoglutarate aminotransferase | 2-Oxoglutarate + L-histidinol-phosphate ⇌ L-Glutamate + imidazole acetol-phosphate | cytosol | 2.6.1.9 | JBCLGH_07465 | -
1-(5-phospho-D-ribosyl)-ATP:diphosphate phospho-alpha-D-ribosyl-transferase | ATP + PRPP → PPi + H+ + Phosphoribosyl-ATP | cytosol | 2.4.2.17 | JBCLGH_06125 or JBCLGH_06130 or JBCLGH_06125 | -
Phosphoribosyl-ATP pyrophosphohydrolase | H2O + Phosphoribosyl-ATP → PPi + 2 H+ + Phosphoribosyl-AMP | cytosol | 3.6.1.31 | JBCLGH_06110 | -
1-(5-phospho-D-ribosyl)-AMP 1,6-hydrolase | H2O + Phosphoribosyl-AMP ⇌ phosphoribosylformiminoaicar-phosphate | cytosol | 3.5.4.19 | JBCLGH_06110 | -
N-(5'-Phospho-D-ribosylformimino)-5-amino-1- (5''-phospho-D-ribosyl)-4-imidazolecarboxamide ketol-isomerase | H+ + phosphoribosylformiminoaicar-phosphate ⇌ phosphoribulosylformimino-AICAR-phosphate | cytosol | 5.3.1.16 | JBCLGH_04900 | -
Imidazole-glycerol-3-phosphate synthase | L-Glutamine + phosphoribulosylformimino-AICAR-phosphate → L-Glutamate + 2 H+ + D-erythro-imidazol-glycerol-phosphate + AICAR | cytosol | 2.4.2.-, 4.1.3.-, 4.3.2.10 | JBCLGH_02245 and JBCLGH_02240 and JBCLGH_02245 | -
D-erythro-1-(Imidazol-4-yl)glycerol 3-phosphate hydro-lyase | D-erythro-imidazol-glycerol-phosphate → H2O + imidazole acetol-phosphate | cytosol | 4.2.1.19 | JBCLGH_06115 | -
L-Histidinol-phosphate phosphohydrolase | H2O + L-histidinol-phosphate → Phosphate + L-Histidinol | cytosol | 3.1.3.15 | JBCLGH_05225 | -
L-Histidinol:NAD+ oxidoreductase | NAD + L-Histidinol ⇌ NADH + H+ + L-Histidinal | cytosol | 1.1.1.23 | JBCLGH_06120 | -
L-Histidinal:NAD+ oxidoreductase | H2O + NAD + L-Histidinal → NADH + 2 H+ + L-Histidine | cytosol | 1.1.1.23 | JBCLGH_06120 | -

Genes: JBCLGH_07465, JBCLGH_06125, JBCLGH_06130, JBCLGH_05225, JBCLGH_06120, JBCLGH_06110, JBCLGH_04900, JBCLGH_02245, JBCLGH_02240, JBCLGH_06115

Subsystem: Histidine metabolism